A KEGG organism pathway
Organism: Xanthomonas sp. SS (Prokaryotes > Bacteria > other Gammaproteobacteria > Xanthomonas) (part 7 of 8)
The steps and any description are KEGG's general ones. This genome's genes are matched to them by orthology.

## Further reactions
  Inositol 1-phosphate <=> myo-Inositol. Inositol 1-phosphate + H2O <=> myo-Inositol + Orthophosphate (R01185, EC 3.1.3.25). Catalysed by myo-inositol-1(or 4)-monophosphatase: HEP74_02541.
  Menaquinone <=> Menaquinol. Menaquinone + H+ + NADH <=> Menaquinol + NAD+ (R02964, EC 1.6.5.2). Catalysed by NAD(P)H dehydrogenase (quinone): kefG (HEP74_03708); NAD(P)H dehydrogenase (quinone): HEP74_03236, HEP74_03658; NAD(P)H dehydrogenase (quinone): HEP74_04286.
  2-Polyprenyl-6-methoxyphenol <=> 2-Polyprenyl-6-methoxy-1,4-benzoquinone. 2-Polyprenyl-6-methoxyphenol + Oxygen <=> 2-Polyprenyl-6-methoxy-1,4-benzoquinone + H2O (R08773, EC 1.14.13.-). Catalysed by 2-octaprenyl-6-methoxyphenol hydroxylase: HEP74_03287.
  2-Polyprenyl-6-methoxy-1,4-benzoquinone <=> 2-Polyprenyl-3-methyl-6-methoxy-1,4-benzoquinone. 2-Polyprenyl-6-methoxy-1,4-benzoquinone + S-Adenosyl-L-methionine <=> 2-Polyprenyl-3-methyl-6-methoxy-1,4-benzoquinone + S-Adenosyl-L-homocysteine (R08774). Catalysed by demethylmenaquinone methyltransferase / 2-methoxy-6-polyprenyl-1,4-benzoquinol methylase: ubiE.
  2-Polyprenyl-3-methyl-6-methoxy-1,4-benzoquinone <=> 2-Polyprenyl-3-methyl-5-hydroxy-6-methoxy-1,4-benzoquinone. 2-Polyprenyl-3-methyl-6-methoxy-1,4-benzoquinone + Reduced acceptor + Oxygen <=> 2-Polyprenyl-3-methyl-5-hydroxy-6-methoxy-1,4-benzoquinone + Acceptor + H2O (R08775, EC 1.14.13.-). Catalysed by 3-demethoxyubiquinol 3-hydroxylase: HEP74_03286; 3-demethoxyubiquinol 3-hydroxylase: HEP74_03819.
  Links Ubiquinol and Ubiquinone. 2 Ubiquinol + Oxygen + 4 H+ <=> 2 Ubiquinone + 2 H2O + 4 H+ (R11325, EC 7.1.1.7). Catalysed by cytochrome bd ubiquinol oxidase subunit I: HEP74_02485, HEP74_04096; cytochrome bd ubiquinol oxidase subunit II: HEP74_02486, HEP74_04095.
  Links Ubiquinol and Ubiquinone. 2 Ubiquinol + Oxygen + 8 H+ <=> 2 Ubiquinone + 2 H2O + 8 H+ (R11335, EC 7.1.1.3). Catalysed by cytochrome o ubiquinol oxidase subunit II: HEP74_02883; cytochrome o ubiquinol oxidase subunit I: cyoB (HEP74_02882).
  L-Homocysteine <=> L-Methionine. S-Methyl-L-methionine + L-Homocysteine <=> 2 L-Methionine (R11063, EC 2.1.1.10). Catalysed by homocysteine S-methyltransferase: HEP74_02717.
  meso-2,6-Diaminoheptanedioate <=> UDP-N-acetylmuramoyl-L-alanyl-gamma-D-glutamyl-meso-2,6-diaminopimelate. ATP + UDP-N-acetylmuramoyl-L-alanyl-D-glutamate + meso-2,6-Diaminoheptanedioate <=> ADP + Orthophosphate + UDP-N-acetylmuramoyl-L-alanyl-gamma-D-glutamyl-meso-2,6-diaminopimelate (R02788, EC 6.3.2.13). Catalysed by UDP-N-acetylmuramoyl-L-alanyl-D-glutamate--2,6-diaminopimelate ligase: HEP74_03414.
  UDP-N-acetylmuramoyl-L-alanyl-gamma-D-glutamyl-meso-2,6-diaminopimelate <=> UDP-N-acetylmuramoyl-L-alanyl-D-glutamyl-6-carboxy-L-lysyl-D-alanyl-D-alanine. ATP + UDP-N-acetylmuramoyl-L-alanyl-gamma-D-glutamyl-meso-2,6-diaminopimelate + D-Alanyl-D-alanine <=> ADP + Orthophosphate + UDP-N-acetylmuramoyl-L-alanyl-D-glutamyl-6-carboxy-L-lysyl-D-alanyl-D-alanine (R04617, EC 6.3.2.10). Catalysed by UDP-N-acetylmuramoyl-tripeptide--D-alanyl-D-alanine ligase: HEP74_03413.
  UDP-N-acetylmuramoyl-L-alanyl-D-glutamyl-6-carboxy-L-lysyl-D-alanyl-D-alanine <=> Undecaprenyl-diphospho-N-acetylmuramoyl-L-alanyl-D-glutamyl-meso-2,6-diaminopimeloyl-D-alanyl-D-alanine. UDP-N-acetylmuramoyl-L-alanyl-D-glutamyl-6-carboxy-L-lysyl-D-alanyl-D-alanine + di-trans,poly-cis-Undecaprenyl phosphate <=> UMP + Undecaprenyl-diphospho-N-acetylmuramoyl-L-alanyl-D-glutamyl-meso-2,6-diaminopimeloyl-D-alanyl-D-alanine (R05630, EC 2.7.8.13). Catalysed by phospho-N-acetylmuramoyl-pentapeptide-transferase: mraY (HEP74_03412).
  Undecaprenyl-diphospho-N-acetylmuramoyl-L-alanyl-D-glutamyl-meso-2,6-diaminopimeloyl-D-alanyl-D-alanine <=> Undecaprenyl-diphospho-N-acetylmuramoyl-(N-acetylglucosamine)-L-alanyl-D-glutamyl-meso-2,6-diaminopimeloyl-D-alanyl-D-alanine. Undecaprenyl-diphospho-N-acetylmuramoyl-L-alanyl-D-glutamyl-meso-2,6-diaminopimeloyl-D-alanyl-D-alanine + UDP-N-acetyl-alpha-D-glucosamine <=> Undecaprenyl-diphospho-N-acetylmuramoyl-(N-acetylglucosamine)-L-alanyl-D-glutamyl-meso-2,6-diaminopimeloyl-D-alanyl-D-alanine + UDP (R05032, EC 2.4.1.227). Catalysed by UDP-N-acetylglucosamine--N-acetylmuramyl-(pentapeptide) pyrophosphoryl-undecaprenol N-acetylglucosamine transferase: HEP74_03410.
  UDP-glucose <=> D-Glucose 1-phosphate. UDP-glucose + H2O <=> UMP + D-Glucose 1-phosphate (R00287, EC 3.6.1.9). Catalysed by nucleoside triphosphate diphosphatase: HEP74_01204.
  Sucrose <=> D-Glucose + D-Fructose. Sucrose + H2O <=> D-Fructose + D-Glucose (R00801, EC 3.2.1.20). Catalysed by alpha-glucosidase: aglA (HEP74_01669), HEP74_01671.
  Sucrose <=> D-Fructose. Sucrose + Amylose <=> D-Fructose + Amylose (R01823, EC 2.4.1.4). Catalysed by amylosucrase: HEP74_00793.
  alpha,alpha-Trehalose <=> D-Glucose. alpha,alpha-Trehalose + H2O <=> 2 D-Glucose (R00010, EC 3.2.1.28). Catalysed by alpha,alpha-trehalase: treA (HEP74_03691).
  UDP-glucose <=> alpha,alpha'-Trehalose 6-phosphate. UDP-glucose + alpha-D-Glucose 6-phosphate <=> UDP + alpha,alpha'-Trehalose 6-phosphate (R02737, EC 2.4.1.15). Catalysed by trehalose 6-phosphate synthase: HEP74_01059.
  alpha,alpha'-Trehalose 6-phosphate <=> alpha,alpha-Trehalose. alpha,alpha'-Trehalose 6-phosphate + H2O <=> alpha,alpha-Trehalose + Orthophosphate (R02778, EC 3.1.3.12). Catalysed by trehalose 6-phosphate phosphatase: HEP74_01061.
  UDP-glucose <=> Cellulose. UDP-glucose + Cellulose <=> UDP + Cellulose (R02889, EC 2.4.1.12). Catalysed by cellulose synthase (UDP-forming): HEP74_03466.
  Cellobiose <=> D-Glucose. Cellobiose + H2O <=> 2 D-Glucose (R00306, EC 3.2.1.21). Catalysed by beta-glucosidase: HEP74_00509, HEP74_01191, HEP74_01752, HEP74_02300, HEP74_04238.
  Cellulose <=> Cellodextrin. Cellulose + H2O <=> Cellulose + Cellodextrin (R11307, EC 3.2.1.4). Catalysed by endoglucanase: HEP74_00181, HEP74_00182, HEP74_00183, HEP74_02555, HEP74_03687.
  Cellodextrin <=> Cellobiose. Cellodextrin + (n-2) H2O <=> (n-2) D-Glucose + Cellobiose (R02887, EC 3.2.1.21). Catalysed by beta-glucosidase: HEP74_00509, HEP74_01191, HEP74_01752, HEP74_02300, HEP74_04238.
  Cellodextrin <=> Cellobiose (R11308, EC 3.2.1.4). Catalysed by endoglucanase: HEP74_00181, HEP74_00182, HEP74_00183, HEP74_02555, HEP74_03687.
  beta-D-Glucoside <=> D-Glucose. beta-D-Glucoside + H2O <=> D-Glucose + ROH (R03527, EC 3.2.1.21). Catalysed by beta-glucosidase: HEP74_00509, HEP74_01191, HEP74_01752, HEP74_02300, HEP74_04238.
  2,5-Dioxopentanoate <=> 2-Oxoglutarate. 2,5-Dioxopentanoate + NAD+ + H2O <=> 2-Oxoglutarate + NADH + H+ (R11768, EC 1.2.1.-). Catalysed by alpha-ketoglutaric semialdehyde dehydrogenase: HEP74_02865.
  L-Arabinono-1,4-lactone <=> L-Arabinonate. L-Arabinono-1,4-lactone + H2O <=> L-Arabinonate (R02526, EC 3.1.1.15). Catalysed by L-arabinonolactonase: HEP74_02324.
  L-Arabinonate <=> 2-Dehydro-3-deoxy-L-arabinonate. L-Arabinonate <=> 2-Dehydro-3-deoxy-L-arabinonate + H2O (R02522, EC 4.2.1.25). Catalysed by L-arabonate dehydrase: HEP74_02869.
  O-Succinyl-L-homoserine <=> 2-Oxobutanoate. O-Succinyl-L-homoserine + H2O <=> 2-Oxobutanoate + Succinate + Ammonia (R00999, EC 2.5.1.48). Catalysed by cystathionine gamma-synthase: HEP74_01236.
  O-Succinyl-L-homoserine <=> L-Homocysteine. O-Succinyl-L-homoserine + Hydrogen sulfide <=> L-Homocysteine + Succinate (R01288, EC 2.5.1.48). Catalysed by cystathionine gamma-synthase: HEP74_01236.
  (Indol-3-yl)acetamide <=> Indole-3-acetate. (Indol-3-yl)acetamide + H2O <=> Indole-3-acetate + Ammonia (R03096, EC 3.5.1.4). Catalysed by amidase: HEP74_03169.
  L-Formylkynurenine <=> Formylanthranilate. L-Formylkynurenine + H2O <=> Formylanthranilate + L-Alanine (R03936, EC 3.7.1.3). Catalysed by kynureninase: HEP74_01872.
  Anthranilate <=> L-Kynurenine. L-Kynurenine + H2O <=> Anthranilate + L-Alanine (R00987, EC 3.7.1.3). Catalysed by kynureninase: HEP74_01872.
  3-Hydroxyanthranilate <=> Cinnavalininate. 2 3-Hydroxyanthranilate + 4 Oxygen <=> Cinnavalininate + 2 Superoxide + 2 Hydrogen peroxide + 2 H+ (R02670, EC 1.11.1.21, 1.11.1.6). Catalysed by catalase: HEP74_00373, HEP74_02952, HEP74_03959; catalase-peroxidase: HEP74_02834.
  Nicotinate D-ribonucleotide <=> Nicotinate. Nicotinate D-ribonucleotide + Diphosphate + ADP + Orthophosphate <=> Nicotinate + 5-Phospho-alpha-D-ribose 1-diphosphate + ATP + H2O + H+ (R01724, EC 6.3.4.21). Catalysed by nicotinate phosphoribosyltransferase: HEP74_03469.
  Nicotinate D-ribonucleotide <=> Deamino-NAD+. Deamino-NAD+ + H2O <=> AMP + Nicotinate D-ribonucleotide (R03004, EC 3.6.1.22, 3.6.1.9). Catalysed by NAD+ diphosphatase: HEP74_03805; nucleoside triphosphate diphosphatase: HEP74_01204.
  Nicotinate D-ribonucleotide <=> Nicotinate D-ribonucleoside. Nicotinate D-ribonucleotide + H2O <=> Nicotinate D-ribonucleoside + Orthophosphate (R03346, EC 3.1.3.5). Catalysed by 5'-nucleotidase: HEP74_01866; 5'/3'-nucleotidase: HEP74_02364.
  NAD+ <=> NADP+. ATP + NAD+ <=> ADP + NADP+ (R00104, EC 2.7.1.23). Catalysed by NAD+ kinase: HEP74_01865.
  NAD+ <=> Nicotinamide. NAD+ + Histone N6-acetyl-L-lysine + H2O <=> Nicotinamide + Histone-L-lysine + O-Acetyl-ADP-ribose + H+ (R10633, EC 2.3.1.286). Catalysed by NAD-dependent protein deacetylase/lipoamidase: HEP74_04043.
  NAD+ <=> Nicotinamide. NAD+ + Protein N6-acetyl-L-lysine + H2O <=> Nicotinamide + Protein lysine + O-Acetyl-ADP-ribose + H+ (R10634, EC 2.3.1.286). Catalysed by NAD-dependent protein deacetylase/lipoamidase: HEP74_04043.
  NAD+ <=> NADP+. NADPH + NAD+ + H+ <=> NADP+ + NADH + H+ (R13176, EC 7.1.1.1). Catalysed by proton-translocating NAD(P)+ transhydrogenase subunit alpha: HEP74_03245, HEP74_03249, HEP74_03372, HEP74_03373; proton-translocating NAD(P)+ transhydrogenase subunit beta: HEP74_03244, HEP74_03371.
  dGDP <=> dGTP. dGTP + Pyruvate <=> dGDP + Phosphoenolpyruvate (R01858, EC 2.7.1.40). Catalysed by pyruvate kinase: pykA.
  dGDP <=> dGMP. ATP + dGMP <=> ADP + dGDP (R02090, EC 2.7.4.8). Catalysed by guanylate kinase: HEP74_00897.
  dCDP <=> dCMP. ATP + dCMP <=> ADP + dCDP (R01665, EC 2.7.4.25). Catalysed by CMP/dCMP kinase: HEP74_01957.
  4-Methyl-2-oxopentanoate <=> L-Leucine. L-Leucine + H2O + NAD+ <=> 4-Methyl-2-oxopentanoate + Ammonia + NADH + H+ (R01088, EC 1.4.1.9). Catalysed by leucine dehydrogenase: HEP74_02786.
  Links Enzyme N6-(lipoyl)lysine + 4-Methyl-2-oxopentanoate and [Dihydrolipoyllysine-residue (2-methylpropanoyl)transferase] S-(3-methylbutanoyl)dihydrolipoyllysine. 4-Methyl-2-oxopentanoate + Enzyme N6-(lipoyl)lysine <=> [Dihydrolipoyllysine-residue (2-methylpropanoyl)transferase] S-(3-methylbutanoyl)dihydrolipoyllysine + CO2 (R01702, EC 1.2.4.4). Catalysed by 2-oxoisovalerate dehydrogenase E1 component subunit alpha: HEP74_03863; 2-oxoisovalerate dehydrogenase E1 component subunit beta: HEP74_03864.
  L-Alanine <=> Pyruvate. L-Alanine + NAD+ + H2O <=> Pyruvate + Ammonia + NADH + H+ (R00396, EC 1.4.1.1). Catalysed by alanine dehydrogenase: HEP74_01587.
  L-Alanine <=> D-Alanine (R00401, EC 5.1.1.1). Catalysed by alanine racemase: HEP74_03635.
  4-Guanidinobutanamide <=> 4-Guanidinobutanoate. 4-Guanidinobutanamide + H2O <=> 4-Guanidinobutanoate + Ammonia (R03180, EC 3.5.1.4). Catalysed by amidase: HEP74_03169.
  L-Arginine <=> D-Arginine (R00567, EC 5.1.1.10). Catalysed by amino-acid racemase: ygeA.
  4-Guanidinobutanal <=> 4-Guanidinobutanoate. 4-Guanidinobutanal + NAD+ + H2O <=> 4-Guanidinobutanoate + NADH + H+ (R03177, EC 1.2.1.54). Catalysed by 4-guanidinobutyraldehyde dehydrogenase / NAD-dependent aldehyde dehydrogenase: HEP74_01590.
  Indole <=> L-Tryptophan. L-Serine + Indole <=> L-Tryptophan + H2O (R00674, EC 4.2.1.20). Catalysed by tryptophan synthase alpha chain: HEP74_02634; tryptophan synthase beta chain: trpB.
  Pyridoxal phosphate <=> Pyridoxamine phosphate. Pyridoxamine phosphate + H2O + Oxygen <=> Pyridoxal phosphate + Ammonia + Hydrogen peroxide (R00277, EC 1.4.3.5). Catalysed by pyridoxamine 5'-phosphate oxidase: HEP74_01252.
  Pyridoxamine phosphate <=> Pyridoxamine. ATP + Pyridoxamine <=> ADP + Pyridoxamine phosphate (R02493, EC 2.7.1.35). Catalysed by pyridoxine kinase: HEP74_01822.
  D-Gluconic acid <=> D-Glucono-1,5-lactone. D-Glucono-1,5-lactone + H2O <=> D-Gluconic acid (R01519, EC 3.1.1.17). Catalysed by gluconolactonase: HEP74_04222.
  D-Glucono-1,5-lactone <=> D-Glucose. D-Glucose + Ubiquinone <=> D-Glucono-1,5-lactone + Ubiquinol (R06620, EC 1.1.5.2). Catalysed by quinoprotein glucose dehydrogenase: HEP74_01044, HEP74_01058, gcd (HEP74_01903).
  D-Gluconic acid <=> 6-Phospho-D-gluconate. ATP + D-Gluconic acid <=> ADP + 6-Phospho-D-gluconate (R01737, EC 2.7.1.12). Catalysed by gluconokinase: HEP74_04189.
  2-Dehydro-3-deoxy-D-gluconate <=> (4S)-4,6-Dihydroxy-2,5-dioxohexanoate. 2-Dehydro-3-deoxy-D-gluconate + NAD+ <=> (4S)-4,6-Dihydroxy-2,5-dioxohexanoate + NADH + H+ (R01542, EC 1.1.1.127). Catalysed by 2-dehydro-3-deoxy-D-gluconate 5-dehydrogenase: kduD (HEP74_00083).
  O-Phospho-L-serine <=> L-Cysteine. O-Phospho-L-serine + Hydrogen sulfide <=> L-Cysteine + Orthophosphate (R07274, EC 2.5.1.47). Catalysed by cysteine synthase: cysK, HEP74_03575.
  Tryptamine <=> Indole-3-acetaldehyde. Tryptamine + H2O + Oxygen <=> Indole-3-acetaldehyde + Ammonia + Hydrogen peroxide (R02173, EC 1.4.3.4). Catalysed by monoamine oxidase: HEP74_00862.
  Thymidine <=> dTMP. ATP + Thymidine <=> ADP + dTMP (R01567, EC 2.7.1.21). Catalysed by thymidine kinase: HEP74_04266.
  dTTP <=> dTMP. dTTP + H2O <=> dTMP + Diphosphate (R11323, EC 3.6.1.9, 3.6.1.-). Catalysed by nucleoside triphosphate diphosphatase: HEP74_01204; nucleoside triphosphate pyrophosphatase: HEP74_02699.
  dTMP <=> Thymine. dTMP + H2O <=> Thymine + 2-Deoxy-D-ribose 1-phosphate (R12956, EC 3.2.2.10). Catalysed by pyrimidine/purine-5'-nucleotide nucleosidase: HEP74_01644.
  Thymidine <=> dTMP. dTMP + H2O <=> Thymidine + Orthophosphate (R01569, EC 3.1.3.5, 3.1.3.-). Catalysed by 5'-nucleotidase: HEP74_01866; 5'/3'-nucleotidase: HEP74_02364; pyrimidine 5'-nucleotidase: yjjG.
  7,8-Diaminononanoate <=> 8-Amino-7-(carboxyamino)nonanoate. 7,8-Diaminononanoate + CO2 <=> 8-Amino-7-(carboxyamino)nonanoate (R12933, EC 6.3.3.3). Catalysed by dethiobiotin synthetase: HEP74_03561.
  3-Hydroxypimeloyl-CoA <=> 3-Oxopimeloyl-CoA. 3-Hydroxypimeloyl-CoA + NAD+ <=> 3-Oxopimeloyl-CoA + NADH + H+ (R05305, EC 1.1.1.35). Catalysed by 3-hydroxyacyl-CoA dehydrogenase / enoyl-CoA hydratase / 3-hydroxybutyryl-CoA epimerase: HEP74_02819; 3-hydroxyacyl-CoA dehydrogenase: fadB.
  3-Oxopimeloyl-CoA <=> Glutaryl-CoA. 3-Oxopimeloyl-CoA + CoA <=> Glutaryl-CoA + Acetyl-CoA (R05586, EC 2.3.1.16). Catalysed by acetyl-CoA acyltransferase: fadA.
  Biotin <=> Biotinyl-5'-AMP. ATP + Biotin <=> Diphosphate + Biotinyl-5'-AMP (R01074, EC 6.3.4.15). Catalysed by BirA family transcriptional regulator, biotin operon repressor / biotin---[acetyl-CoA-carboxylase] ligase: HEP74_03987.
  Biotinyl-5'-AMP <=> Holo-[carboxylase]. Biotinyl-5'-AMP + Apo-[carboxylase] <=> AMP + Holo-[carboxylase] (R05145, EC 6.3.4.15). Catalysed by BirA family transcriptional regulator, biotin operon repressor / biotin---[acetyl-CoA-carboxylase] ligase: HEP74_03987.
  Allantoate <=> (S)-Ureidoglycine. Allantoate + H2O <=> (S)-Ureidoglycine + Ammonia + CO2 (R02423, EC 3.5.3.9). Catalysed by allantoate deiminase: HEP74_00980.
  HCO3- <=> CO2. HCO3- + H+ <=> CO2 + H2O (R10092, EC 4.2.1.1). Catalysed by carbonic anhydrase: HEP74_01562, HEP74_01875.
  (S)-Ureidoglycine <=> Glycine. (S)-Ureidoglycine + Glyoxylate <=> Glycine + Oxalureate (R10908, EC 2.6.1.112). Catalysed by (S)-ureidoglycine---glyoxylate transaminase: HEP74_00981.
  alpha-Maltose 1-phosphate <=> Amylose. alpha-Maltose 1-phosphate + Amylose(n) <=> Orthophosphate + Amylose(n+2) (R09994, EC 2.4.99.16). Catalysed by starch synthase (maltosyl-transferring): HEP74_00598.
  Starch <=> Dextrin. Starch <=> Dextrin + Maltose (R02112, EC 3.2.1.1). Catalysed by alpha-amylase: amy (HEP74_00714); maltose alpha-D-glucosyltransferase / alpha-amylase: HEP74_00599.
  Maltodextrin <=> Maltose. Maltodextrin + H2O <=> Maltose (R11262, EC 3.2.1.1). Catalysed by alpha-amylase: amy; maltose alpha-D-glucosyltransferase / alpha-amylase: HEP74_00599.
  Maltose <=> D-Glucose. Maltose + H2O <=> 2 D-Glucose (R00028, EC 3.2.1.20). Catalysed by alpha-glucosidase: aglA, HEP74_01671.
  Maltose <=> alpha,alpha-Trehalose (R01557, EC 5.4.99.16). Catalysed by maltose alpha-D-glucosyltransferase / alpha-amylase: HEP74_00599.
  Maltose <=> D-Glucose. Amylose + n D-Glucose <=> n Maltose (R05196, EC 2.4.1.25). Catalysed by 4-alpha-glucanotransferase: HEP74_00684.
  S-Adenosyl-L-homocysteine <=> S-Inosyl-L-homocysteine. S-Adenosyl-L-homocysteine + H2O <=> S-Inosyl-L-homocysteine + Ammonia (R00193, EC 3.5.4.28). Catalysed by 5-methylthioadenosine/S-adenosylhomocysteine deaminase: HEP74_02533.
  7,8-Dihydrobiopterin <=> Biopterin. 7,8-Dihydrobiopterin + NADP+ <=> Biopterin + NADPH + H+ (R12644, EC 1.5.1.33). Catalysed by pteridine reductase: HEP74_03340.
  Tetrahydrobiopterin <=> Biopterin. Tetrahydrobiopterin + 2 NADP+ <=> Biopterin + 2 NADPH + 2 H+ (R01812, EC 1.5.1.33). Catalysed by pteridine reductase: HEP74_03340.
  Tetrahydrobiopterin <=> 4a-Hydroxytetrahydrobiopterin. L-Phenylalanine + Tetrahydrobiopterin + Oxygen <=> L-Tyrosine + 4a-Hydroxytetrahydrobiopterin (R07211, EC 1.14.16.1). Catalysed by phenylalanine-4-hydroxylase: HEP74_00087.
  4a-Hydroxytetrahydrobiopterin <=> Dihydrobiopterin. 4a-Hydroxytetrahydrobiopterin <=> Dihydrobiopterin + H2O (R04734, EC 4.2.1.96). Catalysed by 4a-hydroxytetrahydrobiopterin dehydratase: HEP74_01944.
  Tetrahydrobiopterin <=> 7,8-Dihydrobiopterin. Tetrahydrobiopterin + NADP+ <=> 7,8-Dihydrobiopterin + NADPH + H+ (R11765, EC 1.5.1.3, 1.5.1.33). Catalysed by dihydrofolate reductase: HEP74_03297; pteridine reductase: HEP74_03340.
  Naringenin <=> Naringenin 7-O-beta-D-glucoside. Naringenin 7-O-beta-D-glucoside + H2O <=> Naringenin + beta-D-Glucose (R13081, EC 3.2.1.21). Catalysed by beta-glucosidase: HEP74_00509, HEP74_01191, HEP74_01752, HEP74_02300, HEP74_04238.
  Tyramine <=> 4-Hydroxyphenylacetaldehyde. Tyramine + H2O + Oxygen <=> 4-Hydroxyphenylacetaldehyde + Ammonia + Hydrogen peroxide (R02382, EC 1.4.3.4). Catalysed by monoamine oxidase: HEP74_00862.
  (S)-4-Hydroxymandelonitrile <=> Dhurrin. Dhurrin + H2O <=> (S)-4-Hydroxymandelonitrile + beta-D-Glucose (R10035, EC 3.2.1.21). Catalysed by beta-glucosidase: HEP74_00509, HEP74_01191, HEP74_01752, HEP74_02300, HEP74_04238.
  Formaldehyde <=> S-(Hydroxymethyl)glutathione. Glutathione + Formaldehyde <=> S-(Hydroxymethyl)glutathione (R06982, EC 4.4.1.22). Catalysed by S-(hydroxymethyl)glutathione synthase: HEP74_00770.
  S-(Hydroxymethyl)glutathione <=> S-Formylglutathione. S-(Hydroxymethyl)glutathione + NAD+ <=> S-Formylglutathione + NADH + H+ (R06983, EC 1.1.1.284). Catalysed by S-(hydroxymethyl)glutathione dehydrogenase / alcohol dehydrogenase: HEP74_00769, adhC.
  S-Formylglutathione <=> Formate. S-Formylglutathione + H2O <=> Formate + Glutathione (R00527, EC 3.1.2.12). Catalysed by S-formylglutathione hydrolase: HEP74_00771.
  (GalNAc)2 (GlcA)1 (S)2 <=> DWA-2. G12336 + H2O <=> DWA-2 + N-Acetylgalactosamine 4-sulfate (R07825, EC 3.2.1.35). Catalysed by hyaluronoglucosaminidase: HEP74_00445.
  Molybdoenzyme molybdenum cofactor <=> Cytidylyl molybdenum cofactor. Molybdoenzyme molybdenum cofactor + CTP <=> Cytidylyl molybdenum cofactor + Diphosphate (R11582, EC 2.7.7.76). Catalysed by molybdenum cofactor cytidylyltransferase: HEP74_01442.
  Dopamine <=> 3,4-Dihydroxyphenylacetaldehyde. Dopamine + H2O + Oxygen <=> 3,4-Dihydroxyphenylacetaldehyde + Ammonia + Hydrogen peroxide (R04300, EC 1.4.3.4). Catalysed by monoamine oxidase: HEP74_00862.
  3-Methoxytyramine <=> 3-Methoxy-4-hydroxyphenylacetaldehyde. 3-Methoxytyramine + H2O + Oxygen <=> 3-Methoxy-4-hydroxyphenylacetaldehyde + Hydrogen peroxide + Ammonia (R04890, EC 1.4.3.4). Catalysed by monoamine oxidase: HEP74_00862.
  Propanoate <=> Propanoyl-CoA. ATP + Propanoate + CoA <=> AMP + Diphosphate + Propanoyl-CoA (R00925, EC 6.2.1.1, 6.2.1.17). Catalysed by acetyl-CoA synthetase: acs_2; propionyl-CoA synthetase: acs_1 (HEP74_03160).
  D-Galactosamine 6-phosphate <=> D-Tagatose 6-phosphate. D-Galactosamine 6-phosphate + H2O <=> D-Tagatose 6-phosphate + Ammonia (R08365, EC 3.5.99.-). Catalysed by D-galactosamine 6-phosphate deaminase/isomerase: agaS (HEP74_00719).
  D-Tagatose 6-phosphate <=> D-Tagatose 1,6-bisphosphate. D-Tagatose 6-phosphate + ATP <=> D-Tagatose 1,6-bisphosphate + ADP (R03236, EC 2.7.1.11). Catalysed by ATP-dependent phosphofructokinase / diphosphate-dependent phosphofructokinase: HEP74_00849.
  D-Tagatose 1,6-bisphosphate <=> D-Glyceraldehyde 3-phosphate. D-Tagatose 1,6-bisphosphate <=> Glycerone phosphate + D-Glyceraldehyde 3-phosphate (R01069, EC 4.1.2.40). Catalysed by D-tagatose-1,6-bisphosphate aldolase subunit GatZ/KbaZ: kbaZ (HEP74_00720).
  myo-Inositol 4-phosphate <=> myo-Inositol. myo-Inositol 4-phosphate + H2O <=> myo-Inositol + Orthophosphate (R01186, EC 3.1.3.25). Catalysed by myo-inositol-1(or 4)-monophosphatase: HEP74_02541.
  N-Carbamoylputrescine <=> Putrescine. N-Carbamoylputrescine + H2O <=> Putrescine + CO2 + Ammonia (R01152, EC 3.5.1.53). Catalysed by N-carbamoylputrescine amidase: HEP74_01953.
  4-Aminobutyraldehyde <=> 4-Aminobutanoate. 4-Aminobutyraldehyde + NAD+ + H2O <=> 4-Aminobutanoate + NADH + H+ (R02549, EC 1.2.1.-). Catalysed by 4-guanidinobutyraldehyde dehydrogenase / NAD-dependent aldehyde dehydrogenase: HEP74_01590.
  Putrescine <=> 4-Aminobutyraldehyde. Putrescine + Pyruvate <=> 4-Aminobutyraldehyde + L-Alanine (R08714, EC 2.6.1.113). Catalysed by putrescine---pyruvate transaminase: HEP74_01602.
  L-Noradrenaline <=> 3,4-Dihydroxymandelaldehyde. L-Noradrenaline + H2O + Oxygen <=> 3,4-Dihydroxymandelaldehyde + Ammonia + Hydrogen peroxide (R02532, EC 1.4.3.4). Catalysed by monoamine oxidase: HEP74_00862.
  3,4-Dihydroxymandelaldehyde <=> L-Adrenaline. L-Adrenaline + H2O + Oxygen <=> 3,4-Dihydroxymandelaldehyde + Methylamine + Hydrogen peroxide (R02919, EC 1.4.3.4). Catalysed by monoamine oxidase: HEP74_00862.
  L-Metanephrine <=> 3-Methoxy-4-hydroxyphenylglycolaldehyde. L-Metanephrine + H2O + Oxygen <=> 3-Methoxy-4-hydroxyphenylglycolaldehyde + Hydrogen peroxide + Methylamine (R04894, EC 1.4.3.4). Catalysed by monoamine oxidase: HEP74_00862.
  3,4-Dihydroxymandelaldehyde <=> 3,4-Dihydroxyphenylethyleneglycol. 3,4-Dihydroxyphenylethyleneglycol + NAD+ <=> 3,4-Dihydroxymandelaldehyde + NADH + H+ (R04880, EC 1.1.1.1). Catalysed by S-(hydroxymethyl)glutathione dehydrogenase / alcohol dehydrogenase: HEP74_00769, adhC; alcohol dehydrogenase, propanol-preferring: HEP74_00031.
  L-Normetanephrine <=> 3-Methoxy-4-hydroxyphenylglycolaldehyde. L-Normetanephrine + H2O + Oxygen <=> 3-Methoxy-4-hydroxyphenylglycolaldehyde + Ammonia + Hydrogen peroxide (R04893, EC 1.4.3.4). Catalysed by monoamine oxidase: HEP74_00862.
  Creatinine <=> N-Methylhydantoin. Creatinine + H2O <=> N-Methylhydantoin + Ammonia (R02922, EC 3.5.4.21). Catalysed by cytosine/creatinine deaminase: codA.
  L-Glutamate 5-semialdehyde <=> L-Glutamate. L-Glutamate 5-semialdehyde + NAD+ + H2O <=> L-Glutamate + NADH + H+ (R00245, EC 1.2.1.88). Catalysed by RHH-type transcriptional regulator, proline utilization regulon repressor / proline dehydrogenase / delta 1-pyrroline-5-carboxylate dehydrogenase: HEP74_00486.
  3'-Phosphoadenylyl sulfate <=> Adenylyl sulfate. 3'-Phosphoadenylyl sulfate + H2O <=> Adenylyl sulfate + Orthophosphate (R00508, EC 3.1.3.7). Catalysed by 3'(2'), 5'-bisphosphate nucleotidase: HEP74_01203.
  Arabinan <=> L-Arabinose. Arabinan + H2O <=> Arabinan + L-Arabinose (R01762, EC 3.2.1.55). Catalysed by alpha-L-arabinofuranosidase: HEP74_02847; arabinoxylan arabinofuranohydrolase: xynD (HEP74_01996).
  Lactose <=> alpha-D-Glucose + D-Galactose. Lactose + H2O <=> alpha-D-Glucose + D-Galactose (R01678, EC 3.2.1.23). Catalysed by beta-galactosidase: HEP74_00739, HEP74_02771, HEP74_02825, HEP74_04218.
  sn-Glycerol 3-phosphate <=> Glycerone phosphate. sn-Glycerol 3-phosphate + NAD+ <=> Glycerone phosphate + NADH + H+ (R00842, EC 1.1.1.94). Catalysed by glycerol-3-phosphate dehydrogenase (NAD(P)+): HEP74_00252.
  sn-Glycerol 3-phosphate <=> Glycerone phosphate. sn-Glycerol 3-phosphate + NADP+ <=> Glycerone phosphate + NADPH + H+ (R00844, EC 1.1.1.94). Catalysed by glycerol-3-phosphate dehydrogenase (NAD(P)+): HEP74_00252.
  sn-Glycerol 3-phosphate <=> Glycerol. ATP + Glycerol <=> ADP + sn-Glycerol 3-phosphate (R00847, EC 2.7.1.30). Catalysed by glycerol kinase: HEP74_03913.
  sn-Glycerol 3-phosphate <=> Glycerone phosphate. sn-Glycerol 3-phosphate + FAD <=> Glycerone phosphate + FADH2 (R00848, EC 1.1.5.3). Catalysed by glycerol-3-phosphate dehydrogenase: HEP74_03915.
  1-Organyl-2-lyso-sn-glycero-3-phosphocholine <=> 1-Radyl-2-acyl-sn-glycero-3-phosphocholine. 1-Radyl-2-acyl-sn-glycero-3-phosphocholine + H2O <=> 1-Organyl-2-lyso-sn-glycero-3-phosphocholine + Carboxylate (R07387, EC 3.1.1.4). Catalysed by phospholipase A1/A2: HEP74_01773.
  1,2-Diacyl-sn-glycerol <=> Phosphatidate. ATP + 1,2-Diacyl-sn-glycerol <=> ADP + Phosphatidate (R02240, EC 2.7.1.107). Catalysed by diacylglycerol kinase (ATP): HEP74_03304.
  1,2-Diacyl-sn-glycerol <=> 3-D-Glucosyl-1,2-diacylglycerol. UDP-glucose + 1,2-Diacyl-sn-glycerol <=> UDP + 3-D-Glucosyl-1,2-diacylglycerol (R02689, EC 2.4.1.315). Catalysed by processive 1,2-diacylglycerol beta-glucosyltransferase: ugtP (HEP74_01179).
  3-D-Glucosyl-1,2-diacylglycerol <=> Diglucosyldiacylglycerol. 3-D-Glucosyl-1,2-diacylglycerol + UDP-glucose <=> Diglucosyldiacylglycerol + UDP (R04377, EC 2.4.1.315). Catalysed by processive 1,2-diacylglycerol beta-glucosyltransferase: ugtP.
  N-Acetyl-D-glucosamine 6-phosphate <=> D-Glucosamine 6-phosphate. N-Acetyl-D-glucosamine 6-phosphate + H2O <=> D-Glucosamine 6-phosphate + Acetate (R02059, EC 3.5.1.25). Catalysed by N-acetylglucosamine-6-phosphate deacetylase: HEP74_00746.
  3-(Methylthio)propanoate <=> 1,2-Dihydroxy-5-(methylthio)pent-1-en-3-one. 1,2-Dihydroxy-5-(methylthio)pent-1-en-3-one + Oxygen <=> 3-(Methylthio)propanoate + Formate + CO (R07363, EC 1.13.11.53). Catalysed by 1,2-dihydroxy-3-keto-5-methylthiopentene dioxygenase: HEP74_02262.
  Phytic acid <=> Inositol 1,2,3,5,6-pentakisphosphate. Phytic acid + H2O <=> Inositol 1,2,3,5,6-pentakisphosphate + Orthophosphate (R03372, EC 3.1.3.26). Catalysed by 4-phytase / acid phosphatase: HEP74_00735, HEP74_02873, HEP74_03883.
  Globotriaosylceramide <=> Globoside. H2O + Globoside <=> N-Acetyl-D-galactosamine + Globotriaosylceramide (R05963, EC 3.2.1.52). Catalysed by hexosaminidase: HEP74_01193.
  GM3 <=> GM2. GM2 + H2O <=> GM3 + N-Acetyl-D-galactosamine (R06004, EC 3.2.1.52). Catalysed by hexosaminidase: HEP74_01193.
  Pectate <=> 4-(4-Deoxy-alpha-D-gluc-4-enuronosyl)-D-galacturonate. Pectate <=> 4-(4-Deoxy-alpha-D-gluc-4-enuronosyl)-D-galacturonate + Pectate (R02361, EC 4.2.2.2). Catalysed by pectate lyase: pelB (HEP74_01280), pel (HEP74_03505).
  5-Dehydro-4-deoxy-D-glucuronate <=> (4S)-4,6-Dihydroxy-2,5-dioxohexanoate (R04383, EC 5.3.1.17). Catalysed by 4-deoxy-L-threo-5-hexosulose-uronate ketol-isomerase: kduI (HEP74_00082).
  Ethanolamine <=> Acetaldehyde. Ethanolamine <=> Acetaldehyde + Ammonia (R00749, EC 4.3.1.7). Catalysed by ethanolamine ammonia-lyase large subunit: HEP74_02527; ethanolamine ammonia-lyase small subunit: eutC (HEP74_02528).
  CDP-diacylglycerol <=> Phosphatidylglycerophosphate. CDP-diacylglycerol + sn-Glycerol 3-phosphate <=> CMP + Phosphatidylglycerophosphate (R01801, EC 2.7.8.5). Catalysed by CDP-diacylglycerol---glycerol-3-phosphate 3-phosphatidyltransferase: HEP74_02427.
  Cardiolipin <=> Phosphatidylglycerol. 2 Phosphatidylglycerol <=> Cardiolipin + Glycerol (R07390, EC 2.7.8.-). Catalysed by cardiolipin synthase A/B: HEP74_00015, HEP74_04140, HEP74_04151.
  Cardiolipin <=> Phosphatidylglycerol. Phosphatidylglycerol + Phosphatidylethanolamine <=> Cardiolipin + Ethanolamine (R11062, EC 2.7.8.-). Catalysed by cardiolipin synthase C: family.
  D-Glucose 6-phosphate <=> D-Glucose. ATP + D-Glucose <=> ADP + D-Glucose 6-phosphate (R00299, EC 2.7.1.2). Catalysed by glucokinase: HEP74_01198, HEP74_02450.
  D-Glucose 6-phosphate <=> D-Fructose 6-phosphate (R00771, EC 5.3.1.9). Catalysed by glucose-6-phosphate isomerase: HEP74_02301.
  Lactosylceramide <=> Glucosylceramide. Lactosylceramide + H2O <=> Glucosylceramide + D-Galactose (R03355, EC 3.2.1.23). Catalysed by beta-galactosidase: HEP74_00739, HEP74_02771, HEP74_02825, HEP74_04218.

Name of this pathway: Metabolic pathways - Xanthomonas sp. SS
KEGG pathway xas01100
